Published model iCA1273: Glycolysis / Gluconeogenesis
Organism: an organism that the file does not name
23 reactions and 34 genes.
The model file names no subsystems; reactions are grouped by the subsystem or pathway that their identifiers have in BiGG, VMH, KEGG or MetaCyc, so a group may be only a fragment of its pathway.

1. enolase, EC 4.2.1.11
   D Glycerate 2 phosphate <-> H2O + Phosphoenolpyruvate  (cytosol)
   Genes: ECW_m2988

2. pyruvate kinase, EC 2.7.1.40
   ADP + H+ + Phosphoenolpyruvate -> ATP + Pyruvate  (cytosol)
   Genes: ECW_m2029 or ECW_m1843

3. pyruvate dehydrogenase, EC 1.2.1, 1.2.1.51, 1.2.4.1
   CoA + NAD+ + Pyruvate -> Acetyl CoA + CO2 + Nicotinamide adenine dinucleotide reduced  (cytosol)
   Genes: ECW_m0111 and ECW_m0112 and ECW_m0113

4. phosphoenolpyruvate synthase, EC 2.7.9.2
   ATP + H2O + Pyruvate -> AMP + 2 H+ + Phosphoenolpyruvate + Phosphate  (cytosol)
   Genes: ECW_m1871

5. Glucose 1 phosphatase, EC 3.1.3.10
   D Glucose 1 phosphate + H2O -> D Glucose + Phosphate  (periplasm)
   Genes: ECW_m1112

6. phosphoglycerate mutase, EC 5.4.2.1, 5.4.2.11, 5.4.2.12
   D Glycerate 2 phosphate <-> 3 Phospho D glycerate  (cytosol)
   Genes: ECW_m3891 or ECW_m4757 or ECW_m0810

7. phosphoglycerate kinase, EC 2.7.2.3
   3 Phospho D glycerate + ATP <-> 3 Phospho D glyceroyl phosphate + ADP  (cytosol)
   Genes: ECW_m3181

8. glyceraldehyde 3 phosphate dehydrogenase, EC 1.2.1.12, 1.2.1.59
   Glyceraldehyde 3 phosphate + NAD+ + Phosphate <-> 3 Phospho D glyceroyl phosphate + H+ + Nicotinamide adenine dinucleotide reduced  (cytosol)
   Genes: ECW_m1545 or ECW_m1948

9. 6 phospho beta glucosidase, EC 3.2.1.86
   H2O + Salicin 6 phosphate -> 2 Hydroxymethyl phenol + D Glucose 6 phosphate  (cytosol)
   Genes: ECW_m1662

10. glucose 6 phosphate phosphatase, EC 3.1.3.58, 3.1.3.9
   D Glucose 6 phosphate + H2O -> D Glucose + Phosphate  (cytosol)
   Genes: ECW_m0880

11. hexokinase D glucoseATP, EC 2.7.1.1, 2.7.1.2
   ATP + D Glucose -> ADP + D Glucose 6 phosphate + H+  (cytosol)
   Genes: ECW_m2621

12. glucose 6 phosphate isomerase, EC 5.3.1.9
   D Glucose 6 phosphate <-> D Fructose 6 phosphate  (cytosol)
   Genes: ECW_m4388

13. fructose 6 phosphate aldolase, EC 4.1.2
   D Fructose 6 phosphate <-> Dihydroxyacetone + Glyceraldehyde 3 phosphate  (cytosol)
   Genes: ECW_m0883 or ECW_m4303

14. fructose bisphosphate aldolase, EC 4.1.2.13
   D Fructose 1 6 bisphosphate <-> Dihydroxyacetone phosphate + Glyceraldehyde 3 phosphate  (cytosol)
   Genes: ECW_m2298 or ECW_m1942 or ECW_m3180

15. triose phosphate isomerase, EC 5.3.1.1
   Dihydroxyacetone phosphate <-> Glyceraldehyde 3 phosphate  (cytosol)
   Genes: ECW_m4271

16. phosphofructokinase, EC 2.7.1.11
   ATP + D Fructose 6 phosphate -> ADP + D Fructose 1 6 bisphosphate + H+  (cytosol)
   Genes: ECW_m4268 or ECW_m1892

17. fructose bisphosphatase, EC 3.1.3.11
   D Fructose 1 6 bisphosphate + H2O -> D Fructose 6 phosphate + Phosphate  (cytosol)
   Genes: ECW_m4277 or ECW_m4593

18. 1 4 alpha glucan branching enzyme glycogen bglycogen, EC 2.4.1.18
   glycogen -> branching glycogen  (cytosol)
   Genes: ECW_m3692

19. glycogen phosphorylase, EC 2.4.1.1
   branching glycogen + Phosphate -> D Glucose 1 phosphate  (cytosol)
   Genes: ECW_m3675 or ECW_m3688

20. glucose 1 phosphate adenylyltransferase, EC 2.7.7.27
   ATP + D Glucose 1 phosphate + H+ -> ADPglucose + Diphosphate  (cytosol)
   Genes: ECW_m3690

21. glycogen synthase ADPGlc, EC 2.4.1.21
   ADPglucose -> ADP + glycogen + H+  (cytosol)
   Genes: ECW_m3689

22. glycogen phosphorylase
   glycogen + Phosphate -> D Glucose 1 phosphate  (cytosol)
   Genes: ECW_m3688 or ECW_m3675

23. glycogen debranching enzyme bglycogen glycogen, EC 2.4.1.18
   branching glycogen -> glycogen  (cytosol)
   Genes: ECW_m3691